Reactions with no subsystem in Komagataella phaffii GS115 (part 5 of 129)
Subsystem of modelPP_EST (edkerk/pcSecYeastSpecies), a genome-scale metabolic model of Komagataella phaffii GS115. It holds 18090 reactions and 849 genes.

reaction | equation | compartment | EC | gene rule | PMID
mip2c424plc_pp_no_1_fwd: Mannose-(inositol-P)2-ceramide, ceramide-4 (24C) phospholipase C | H2O + mannose-(inositol-P)2-ceramide, ceramide-4 (24C), yeast-specific → H+ + Ceramide-4 (Phytosphingosine:n-C24:0:2OH) + Mannose-(inositol-P)2 | cytoplasm | - | PAS_chr4_0866 | -
mipc424plc_pp_no_1_fwd: Mannose-inositol phosphorylceramide, ceramide-4 (24C) phospholipase C | H2O + mannose-inositol phosphorylceramide, ceramide-4 (24C), yeast-specific → H+ + Ceramide-4 (Phytosphingosine:n-C24:0:2OH) + mannose-1D-myo-Inositol 1-phosphate | cytoplasm | - | PAS_chr4_0866 | -
IPCS324_PP_no_1_fwd: Inositol phosphorylceramide synthase (ceramide-3, 24C), yeast-specific | phosphatidyl-1D-myo-inositol, yeast-specific + Ceramide-3 (Phytosphingosine:n-C24:0OH) → 1,2-Diacylglycerol, yeast-specific + Inositol phosphorylceramide, ceramide-3 (24C), yeast-specific | cytoplasm | - | PAS_chr2-2_0330 | -
MIPCS324_SC_no_1_fwd: mannose-inositol phosphorylceramide synthase (ceramide-3, 24C), yeast-specific | GDP-D-mannose + Inositol phosphorylceramide, ceramide-3 (24C), yeast-specific → H+ + GDP + mannose-inositol phosphorylceramide, ceramide-3 (24C), yeast-specific | cytoplasm | - | PAS_chr1-3_0218 | -
MIP2CS324_PP_no_1_fwd: mannose-(inositol-P)2-ceramide synthase (ceramide-3, 24C), yeast specific | phosphatidyl-1D-myo-inositol, yeast-specific + mannose-inositol phosphorylceramide, ceramide-3 (24C), yeast-specific → 1,2-Diacylglycerol, yeast-specific + mannose-(inositol-P)2-ceramide, ceramide-3 (24C), yeast-specific | cytoplasm | - | PAS_chr3_0735 | -
MIP2C324PLC_PP_no_1_fwd: Mannose-(inositol-P)2-ceramide, ceramide-3 (24C) phospholipase C | H2O + mannose-(inositol-P)2-ceramide, ceramide-3 (24C), yeast-specific → H+ + Ceramide-3 (Phytosphingosine:n-C24:0OH) + Mannose-(inositol-P)2 | cytoplasm | - | PAS_chr4_0866 | -
MIPC324PLC_PP_no_1_fwd: Mannose-inositol phosphorylceramide, ceramide-3 (24C) phospholipase C | H2O + mannose-inositol phosphorylceramide, ceramide-3 (24C), yeast-specific → H+ + Ceramide-3 (Phytosphingosine:n-C24:0OH) + mannose-1D-myo-Inositol 1-phosphate | cytoplasm | - | PAS_chr4_0866 | -
IPC324PLC_PP_no_1_fwd: inositol phosphorylceramide, ceramide-3 (24C) phospholipase C | H2O + Inositol phosphorylceramide, ceramide-3 (24C), yeast-specific → H+ + 1D-myo-Inositol 1-phosphate + Ceramide-3 (Phytosphingosine:n-C24:0OH) | cytoplasm | - | PAS_chr4_0866 | -
IPCS224_PP_no_1_fwd: Inositol phosphorylceramide synthase (ceramide-2, 24C), yeast-specific | phosphatidyl-1D-myo-inositol, yeast-specific + Phytoceramide(C18:C24) → 1,2-Diacylglycerol, yeast-specific + Inositol phosphorylceramide, ceramide-2 (24C), yeast-specific | cytoplasm | - | PAS_chr2-2_0330 | -
MIPCS224_SC_no_1_fwd: mannose-inositol phosphorylceramide synthase (ceramide-2, 24C), yeast-specific | GDP-D-mannose + Inositol phosphorylceramide, ceramide-2 (24C), yeast-specific → H+ + GDP + mannose-inositol phosphorylceramide, ceramide-2 (24C), yeast-specific | cytoplasm | - | PAS_chr1-3_0218 | -
MIP2CS224_PP_no_1_fwd: mannose-(inositol-P)2-ceramide synthase (ceramide-2, 26C), yeast specific | phosphatidyl-1D-myo-inositol, yeast-specific + mannose-inositol phosphorylceramide, ceramide-2 (24C), yeast-specific → 1,2-Diacylglycerol, yeast-specific + mannose-(inositol-P)2-ceramide, ceramide-2 (24C), yeast-specific | cytoplasm | - | PAS_chr3_0735 | -
MIP2C224PLC_PP_no_1_fwd: Mannose-(inositol-P)2-ceramide, ceramide-2 (24C) phospholipase C | H2O + mannose-(inositol-P)2-ceramide, ceramide-2 (24C), yeast-specific → H+ + Phytoceramide(C18:C24) + Mannose-(inositol-P)2 | cytoplasm | - | PAS_chr4_0866 | -
CERASE224_no_1_fwd: Ceramidase (cer2_24) | H2O + Phytoceramide(C18:C24) → tetracosanoate + Phytosphingosine | cytoplasm | - | PAS_chr2-2_0252 | -
CERS224_no_2_fwd: Ceramide-2 synthase (24C) | Tetracosanoyl-CoA + Phytosphingosine → H+ + CoA + Phytoceramide(C18:C24) | cytoplasm | - | PAS_chr2-2_0193 | -
CERASE224_no_2_fwd: Ceramidase (cer2_24) | H2O + Phytoceramide(C18:C24) → tetracosanoate + Phytosphingosine | cytoplasm | - | PAS_c034_0025 | -
SLCBK2_no_1_fwd: sphingolipid long chain base kinase (phytosphingosine) | ATP + Phytosphingosine → H+ + ADP + Phytosphingosine 1-phosphate | cytoplasm | - | PAS_chr3_0399 | -
PSPHPL_no_1_fwd: phytosphingosine phosphate lyase | Phytosphingosine 1-phosphate → Ethanolamine phosphate + 2-Hydroxy-hexadecanal | cytoplasm | - | PAS_chr4_0598 | -
FACOAL240_no_1_fwd: fatty-acid--CoA ligase | ATP + CoA + tetracosanoate → Diphosphate + AMP + Tetracosanoyl-CoA | cytoplasm | - | PAS_chr2-1_0785 | -
FAE1_26_no_1_fwd: tetracosanoyl-CoA:malonyl-CoA C-acyltransferase | Malonyl-CoA + Tetracosanoyl-CoA → CO2 + CoA + 3-Oxohexacosyl-CoA | cytoplasm | - | PAS_chr3_0236 | -
FAE2_26_no_1_fwd: 3-hexacosanoyl-CoA reductase | H+ + NADPH + 3-Oxohexacosyl-CoA → NADP + (S)-3-Hydroxyhexacosyl-CoA | cytoplasm | - | PAS_chr4_0368 | -
FAE3_26_no_1_fwd: 3-Hydroxyhexacosanoyl-CoA dehydrogenase | (S)-3-Hydroxyhexacosyl-CoA → H2O + trans-hexacosa-2-enoyl-CoA | cytoplasm | - | PAS_chr3_0222 | -
FAE4_26_no_1_fwd: (2E)-hexacosanoyl-CoA reductase | H+ + NADPH + trans-hexacosa-2-enoyl-CoA → NADP + Hexacosanoyl-CoA | cytoplasm | - | PAS_chr4_0780 | -
FACOAL240_no_2_fwd: fatty-acid--CoA ligase | ATP + CoA + tetracosanoate → Diphosphate + AMP + Tetracosanoyl-CoA | cytoplasm | - | PAS_chr4_0352 | -
FACOAL240_no_3_fwd: fatty-acid--CoA ligase | ATP + CoA + tetracosanoate → Diphosphate + AMP + Tetracosanoyl-CoA | cytoplasm | - | PAS_chr1-4_0080 | -
MIPC224PLC_PP_no_1_fwd: Mannose-inositol phosphorylceramide, ceramide-2 (24C) phospholipase C | H2O + mannose-inositol phosphorylceramide, ceramide-2 (24C), yeast-specific → H+ + Phytoceramide(C18:C24) + mannose-1D-myo-Inositol 1-phosphate | cytoplasm | - | PAS_chr4_0866 | -
IPC224PLC_PP_no_1_fwd: inositol phosphorylceramide, ceramide-2 (24C) phospholipase C | H2O + Inositol phosphorylceramide, ceramide-2 (24C), yeast-specific → H+ + 1D-myo-Inositol 1-phosphate + Phytoceramide(C18:C24) | cytoplasm | - | PAS_chr4_0866 | -
MIPC226PLC_PP_no_1_fwd: Mannose-inositol phosphorylceramide, ceramide-2 (26C) phospholipase C | H2O + mannose-inositol phosphorylceramide, ceramide-2 (26C), yeast-specific → H+ + Phytoceramide(C18:C26) + mannose-1D-myo-Inositol 1-phosphate | cytoplasm | - | PAS_chr4_0866 | -
IPC226PLC_PP_no_1_fwd: inositol phosphorylceramide, ceramide-2 (26C) phospholipase C | H2O + Inositol phosphorylceramide, ceramide-2 (26C), yeast-specific → H+ + 1D-myo-Inositol 1-phosphate + Phytoceramide(C18:C26) | cytoplasm | - | PAS_chr4_0866 | -
PSPHS_no_1_fwd: Phytosphingosine synthesis | H+ + Oxygen + NADPH + Sphinganine → H2O + NADP + Phytosphingosine | cytoplasm | - | PAS_chr3_0425 | -
SLCBK1_no_1_fwd: sphingolipid long chain base kinase (sphinganine) | ATP + Sphinganine → H+ + ADP + Sphinganine 1-phosphate | cytoplasm | - | PAS_chr3_0399 | -
SPHPL_no_1_fwd: sphinganine phosphate lyase | Sphinganine 1-phosphate → Ethanolamine phosphate + Hexadecanal | cytoplasm | - | PAS_chr4_0598 | -
HXDCEALR_no_1_rvs: hexadecanal:NADP+ delta2-oxidoreductase | NADP + Hexadecanal → H+ + NADPH + Hexadecenal | cytoplasm | - | PAS_chr2-1_0072 | -
HXDCEALR_no_1_fwd: hexadecanal:NADP+ delta2-oxidoreductase | H+ + NADPH + Hexadecenal → NADP + Hexadecanal | cytoplasm | - | PAS_chr2-1_0072 | -
HXDCALOR_no_1_fwd: Palmitaldehyde:NAD+ oxidoreductase | H2O + NAD+ + Hexadecanal → 2 H+ + NADH + Hexadecanoate | cytoplasm | - | PAS_chr1-4_0064 | -
CERH126_no_1_fwd: Ceramide-1 hydroxylase (26C) | H+ + Oxygen + NADPH + Ceramide-1 (Sphinganine:n-C26:0) → H2O + NADP + Phytoceramide(C18:C26) | cytoplasm | - | PAS_chr3_0425 | -
CERS2d26_no_1_fwd: Ceramide-2' synthase (26C) | H+ + Oxygen + NADPH + Ceramide-1 (Sphinganine:n-C26:0) → H2O + NADP + Ceramide-2' (Sphinganine:n-C26:0OH) | cytoplasm | - | PAS_chr3_0535 | -
IPCS126_PP_no_1_fwd: Inositol phosphorylceramide synthase (ceramide-1, 26C), yeast-specific | Ceramide-1 (Sphinganine:n-C26:0) + phosphatidyl-1D-myo-inositol, yeast-specific → 1,2-Diacylglycerol, yeast-specific + Inositol phosphorylceramide, ceramide-1 (26C), yeast-specific | cytoplasm | - | PAS_chr2-2_0330 | -
MIPCS126_SC_no_1_fwd: mannose-inositol phosphorylceramide synthase (ceramide-1, 26C), yeast-specific | GDP-D-mannose + Inositol phosphorylceramide, ceramide-1 (26C), yeast-specific → H+ + GDP + mannose-inositol phosphorylceramide, ceramide-1 (26C), yeast-specific | cytoplasm | - | PAS_chr1-3_0218 | -
MIP2CS126_PP_no_1_fwd: mannose-(inositol-P)2-ceramide synthase (ceramide-1, 26C), yeast-specific | phosphatidyl-1D-myo-inositol, yeast-specific + mannose-inositol phosphorylceramide, ceramide-1 (26C), yeast-specific → 1,2-Diacylglycerol, yeast-specific + mannose-(inositol-P)2-ceramide, ceramide-1 (26C), yeast-specific | cytoplasm | - | PAS_chr3_0735 | -
MIP2C126PLC_PP_no_1_fwd: Mannose-(inositol-P)2-ceramide, ceramide-1 (26C) phospholipase C | H2O + mannose-(inositol-P)2-ceramide, ceramide-1 (26C), yeast-specific → H+ + Ceramide-1 (Sphinganine:n-C26:0) + Mannose-(inositol-P)2 | cytoplasm | - | PAS_chr4_0866 | -
MIPC126PLC_PP_no_1_fwd: Mannose-inositol phosphorylceramide, ceramide-1 (26C) phospholipase C | H2O + mannose-inositol phosphorylceramide, ceramide-1 (26C), yeast-specific → H+ + Ceramide-1 (Sphinganine:n-C26:0) + mannose-1D-myo-Inositol 1-phosphate | cytoplasm | - | PAS_chr4_0866 | -
IPC126PLC_PP_no_1_fwd: inositol phosphorylceramide, ceramide-1 (26C) phospholipase C | H2O + Inositol phosphorylceramide, ceramide-1 (26C), yeast-specific → H+ + 1D-myo-Inositol 1-phosphate + Ceramide-1 (Sphinganine:n-C26:0) | cytoplasm | - | PAS_chr4_0866 | -
CERH124_no_1_fwd: Ceramide-1 hydroxylase (24C) | H+ + Oxygen + NADPH + Ceramide-1 (Sphinganine:n-C24:0) → H2O + NADP + Phytoceramide(C18:C24) | cytoplasm | - | PAS_chr3_0425 | -
CERS2d24_no_1_fwd: Ceramide-2' synthase (24C) | H+ + Oxygen + NADPH + Ceramide-1 (Sphinganine:n-C24:0) → H2O + NADP + Ceramide-2' (Sphinganine:n-C24:0OH) | cytoplasm | - | PAS_chr3_0535 | -
IPCS124_PP_no_1_fwd: Inositol phosphorylceramide synthase (ceramide-1, 24C), yeast-specific | Ceramide-1 (Sphinganine:n-C24:0) + phosphatidyl-1D-myo-inositol, yeast-specific → 1,2-Diacylglycerol, yeast-specific + Inositol phosphorylceramide, ceramide-1 (24C), yeast-specific | cytoplasm | - | PAS_chr2-2_0330 | -
MIPCS124_SC_no_1_fwd: mannose-inositiol phophorylceramide synthase (ceramide-1, 24C), yeast-specific | GDP-D-mannose + Inositol phosphorylceramide, ceramide-1 (24C), yeast-specific → H+ + GDP + mannose-inositol phosphorylceramide, ceramide-1 (24C), yeast-specific | cytoplasm | - | PAS_chr1-3_0218 | -
MIP2CS124_PP_no_1_fwd: mannose-(inositol-P)2-ceramide synthase (ceramide-1, 24C), yeast-specific | phosphatidyl-1D-myo-inositol, yeast-specific + mannose-inositol phosphorylceramide, ceramide-1 (24C), yeast-specific → 1,2-Diacylglycerol, yeast-specific + mannose-(inositol-P)2-ceramide, ceramide-1 (24C), yeast-specific | cytoplasm | - | PAS_chr3_0735 | -
MIP2C124PLC_PP_no_1_fwd: Mannose-(inositol-P)2-ceramide, ceramide-1 (24C) phospholipase C | H2O + mannose-(inositol-P)2-ceramide, ceramide-1 (24C), yeast-specific → H+ + Ceramide-1 (Sphinganine:n-C24:0) + Mannose-(inositol-P)2 | cytoplasm | - | PAS_chr4_0866 | -
MIPC124PLC_PP_no_1_fwd: Mannose-inositol phosphorylceramide, ceramide-1 (24C) phospholipase C | H2O + mannose-inositol phosphorylceramide, ceramide-1 (24C), yeast-specific → H+ + Ceramide-1 (Sphinganine:n-C24:0) + mannose-1D-myo-Inositol 1-phosphate | cytoplasm | - | PAS_chr4_0866 | -
IPC124PLC_PP_no_1_fwd: inositol phosphorylceramide, ceramide-1 (24C) phospholipase C | H2O + Inositol phosphorylceramide, ceramide-1 (24C), yeast-specific → H+ + 1D-myo-Inositol 1-phosphate + Ceramide-1 (Sphinganine:n-C24:0) | cytoplasm | - | PAS_chr4_0866 | -
FAE1_24_no_2_fwd: Docosanoyl-CoA:malonyl-CoA C-acyltransferase | Malonyl-CoA + Docosanoyl-CoA → CO2 + CoA + 3-oxotetracosanoyl-CoA | cytoplasm | - | PAS_chr3_0236 | -
FAE1_24_no_3_fwd: Docosanoyl-CoA:malonyl-CoA C-acyltransferase | Malonyl-CoA + Docosanoyl-CoA → CO2 + CoA + 3-oxotetracosanoyl-CoA | cytoplasm | - | PAS_chr3_1250 | -
FAE1_22_no_2_fwd: Eicosanoyl-CoA:malonyl-CoA C-acyltransferase | Malonyl-CoA + Eicosanoyl-CoA → CO2 + CoA + 3-oxodocosanoyl-CoA | cytoplasm | - | PAS_chr3_0236 | -
FAE1_22_no_3_fwd: Eicosanoyl-CoA:malonyl-CoA C-acyltransferase | Malonyl-CoA + Eicosanoyl-CoA → CO2 + CoA + 3-oxodocosanoyl-CoA | cytoplasm | - | PAS_chr3_1250 | -
FACOAL180_no_3_fwd: fatty-acid--CoA ligase (octadecanoate) | ATP + CoA + octadecanoate → Diphosphate + AMP + Stearoyl-CoA | cytoplasm | - | PAS_chr1-4_0080 | -
ODCALOR_no_1_rvs: Octadecanal:NAD+ oxidoreductase | 2 H+ + NADH + octadecanoate → H2O + NAD+ + Octadecanal | cytoplasm | - | PAS_chr1-4_0064 | -
ODCALOR_no_1_fwd: Octadecanal:NAD+ oxidoreductase | H2O + NAD+ + Octadecanal → 2 H+ + NADH + octadecanoate | cytoplasm | - | PAS_chr1-4_0064 | -
CERASE118_no_2_fwd: Ceramidase (cer1_18) | H2O + Ceramide-1 (Sphinganine:n-C18:0) → octadecanoate + Sphinganine | cytoplasm | - | PAS_c034_0025 | -
CER4DS18_no_1_fwd: Ceramide delta-4 desaturase (C18:0) | NADP + Ceramide-1 (Sphinganine:n-C18:0) → H+ + NADPH + Ceramide-1 (Sphinganine:n-C18:1) | cytoplasm | - | PAS_chr3_0939 | -
CERASE18d4_no_1_fwd: Ceramidase (cer18d4) | H2O + Ceramide-1 (Sphinganine:n-C18:1) → octadecanoate + sphingosine | cytoplasm | - | PAS_chr2-2_0252 | -
SPHK21c_no_1_fwd: Sphingosine kinase | ATP + sphingosine → H+ + ADP + sphingosine 1-phosphate | cytoplasm | - | PAS_chr3_0399 | -
SGPL12_no_1_fwd: Sphingosine phosphate lyase | sphingosine 1-phosphate → Ethanolamine phosphate + Hexadecenal | cytoplasm | - | PAS_chr4_0598 | -
CERASE18d4_no_2_fwd: Ceramidase (cer18d4) | H2O + Ceramide-1 (Sphinganine:n-C18:1) → octadecanoate + sphingosine | cytoplasm | - | PAS_c034_0025 | -
CER8DS18_no_1_fwd: Ceramide delta-8 desaturase (C18:1) | NADP + Ceramide-1 (Sphinganine:n-C18:1) → H+ + NADPH + Ceramide-1 (Sphinganine:n-C18:2) | cytoplasm | - | PAS_chr1-1_0013 | -
CERS2d18_no_1_fwd: Ceramide-2' synthase (18C) | H+ + Oxygen + NADPH + Ceramide-1 (Sphinganine:n-C18:0) → H2O + NADP + Ceramide-2' (Sphinganine:n-C18:0OH) | cytoplasm | - | PAS_chr3_0535 | -
GLCCERS18_no_1_fwd: Glucoceramide synthase (C18OH:0) | UDP-glucose + Ceramide-2' (Sphinganine:n-C18:0OH) → H+ + UDP + Glucosylceramide (18:0;2/18:0;1) | cytoplasm | - | PAS_chr3_0357 | -
GLCCERavg: Average glucoceramide | 0.05929 Glucosylceramide (18:2;2/16:0;1) + 0.05758 Glucosylceramide (19:2;2/16:0;1) + 0.02209 Glucosylceramide (18:0;2/18:0;1) + 0.03422 Glucosylceramide (18:1;2/18:0;1) + 0.22541 Glucosylceramide (18:2;2/18:0;1) + 0.60141 Glucosylceramide (19:2;2/18:0;1) → Average glucosylceramide | cytoplasm | - | - | -
CER4DS2d18_no_1_fwd: Ceramide delta-4 desaturase (C18OH) | NADP + Ceramide-2' (Sphinganine:n-C18:0OH) → H+ + NADPH + Ceramide-2' (Sphinganine:n-C18:1OH) | cytoplasm | - | PAS_chr3_0939 | -
GLCCERS18d4_no_1_fwd: Glucoceramide synthase (C18OH:1) | UDP-glucose + Ceramide-2' (Sphinganine:n-C18:1OH) → H+ + UDP + Glucosylceramide (18:1;2/18:0;1) | cytoplasm | - | PAS_chr3_0357 | -
CER8DS2d18_no_1_fwd: Ceramide delta-8 desaturase (C18OH:1) | NADP + Ceramide-2' (Sphinganine:n-C18:1OH) → H+ + NADPH + Ceramide-2' (Sphinganine:n-C18:2OH) | cytoplasm | - | PAS_chr1-1_0013 | -
GLCCERS18d8_no_1_fwd: Glucoceramide synthase (C18OH:2) | UDP-glucose + Ceramide-2' (Sphinganine:n-C18:2OH) → H+ + UDP + Glucosylceramide (18:2;2/18:0;1) | cytoplasm | - | PAS_chr3_0357 | -
IPCS118_PP_no_1_fwd: Inositol phosphorylceramide synthase (ceramide-1, 18C), yeast-specific | Ceramide-1 (Sphinganine:n-C18:0) + phosphatidyl-1D-myo-inositol, yeast-specific → 1,2-Diacylglycerol, yeast-specific + Inositol phosphorylceramide, ceramide-1 (18C), yeast-specific | cytoplasm | - | PAS_chr2-2_0330 | -
IPC118PLC_PP_no_1_fwd: inositol phosphorylceramide, ceramide-1 (18C) phospholipase C | H2O + Inositol phosphorylceramide, ceramide-1 (18C), yeast-specific → H+ + 1D-myo-Inositol 1-phosphate + Ceramide-1 (Sphinganine:n-C18:0) | cytoplasm | - | PAS_chr4_0866 | -
FAE1_18_no_1_fwd: palmitoyl-CoA:malonyl-CoA C-acyltransferase | Malonyl-CoA + Palmitoyl-CoA → CO2 + CoA + 3-Oxooctadecanoyl-CoA | cytoplasm | - | PAS_chr3_0602 | -
FAE2_18_no_1_fwd: 3-octadecanoyl-CoA reductase | H+ + NADPH + 3-Oxooctadecanoyl-CoA → NADP + 3-Hydroxyoctadecanoyl-CoA | cytoplasm | - | PAS_chr4_0368 | -
FAE3_18_no_1_fwd: 3-Hydroxyoctadecanoyl-CoA dehydrogenase | 3-Hydroxyoctadecanoyl-CoA → H2O + trans-Octadec-2-enoyl-CoA | cytoplasm | - | PAS_chr3_0222 | -
FAE4_18_no_1_fwd: (2E)-octadecanoyl-CoA reductase | H+ + NADPH + trans-Octadec-2-enoyl-CoA → NADP + Stearoyl-CoA | cytoplasm | - | PAS_chr4_0780 | -
CER4DS16_no_1_fwd: Ceramide delta-4 desaturase (C16:0) | NADP + Ceramide-1 (Sphinganine:n-C16:0) → H+ + NADPH + Ceramide-1 (Sphinganine:n-C16:1) | cytoplasm | - | PAS_chr3_0939 | -
CERASE16d4_no_1_fwd: Ceramidase (cer16d4) | H2O + Ceramide-1 (Sphinganine:n-C16:1) → Hexadecanoate + sphingosine | cytoplasm | - | PAS_chr2-2_0252 | -
CERASE16d4_no_2_fwd: Ceramidase (cer16d4) | H2O + Ceramide-1 (Sphinganine:n-C16:1) → Hexadecanoate + sphingosine | cytoplasm | - | PAS_c034_0025 | -
CER8DS16_no_1_fwd: Ceramide delta-8 desaturase (C16:1) | NADP + Ceramide-1 (Sphinganine:n-C16:1) → H+ + NADPH + Ceramide-1 (Sphinganine:n-C16:2) | cytoplasm | - | PAS_chr1-1_0013 | -
CERS2d16_no_1_fwd: Ceramide-2' synthase (16C) | H+ + Oxygen + NADPH + Ceramide-1 (Sphinganine:n-C16:0) → H2O + NADP + Ceramide-2' (Sphinganine:n-C16:0OH) | cytoplasm | - | PAS_chr3_0535 | -
CER4DS2d16_no_1_fwd: Ceramide delta-4 desaturase (C16OH) | NADP + Ceramide-2' (Sphinganine:n-C16:0OH) → H+ + NADPH + Ceramide-2' (Sphinganine:n-C16:1OH) | cytoplasm | - | PAS_chr3_0939 | -
GLCCERS16d4_no_1_fwd: Glucoceramide synthase (C16OH:1) | UDP-glucose + Ceramide-2' (Sphinganine:n-C16:1OH) → H+ + UDP + Glucosylceramide (18:1;2/16:0;1) | cytoplasm | - | PAS_chr3_0357 | -
CER8DS2d16_no_1_fwd: Ceramide delta-8 desaturase (C16OH:1) | NADP + Ceramide-2' (Sphinganine:n-C16:1OH) → H+ + NADPH + Ceramide-2' (Sphinganine:n-C16:2OH) | cytoplasm | - | PAS_chr1-1_0013 | -
GLCCERS16d8_no_1_fwd: Glucoceramide synthase (C16OH:2) | UDP-glucose + Ceramide-2' (Sphinganine:n-C16:2OH) → H+ + UDP + Glucosylceramide (18:2;2/16:0;1) | cytoplasm | - | PAS_chr3_0357 | -
PIACGT_no_1_fwd: phosphatidylinositol N-acetylglucosaminyltransferase | UDP-N-acetyl-D-glucosamine + phosphatidyl-1D-myo-inositol, yeast-specific → H+ + UDP + N-Acetyl-D-glucosaminylphosphatidylinositol | cytoplasm | - | PAS_chr2-1_0303 | -
ACGPID_no_1_fwd: N-acetylglucosaminylphosphatidylinositol deacetylase | H2O + N-Acetyl-D-glucosaminylphosphatidylinositol → Acetate + D-glucosaminylphosphatidylinositol | cytoplasm | - | PAS_chr1-1_0044 | -
PIACGT_no_1_rvs: phosphatidylinositol N-acetylglucosaminyltransferase | H+ + UDP + N-Acetyl-D-glucosaminylphosphatidylinositol → UDP-N-acetyl-D-glucosamine + phosphatidyl-1D-myo-inositol, yeast-specific | cytoplasm | - | PAS_chr2-1_0303 | -
PIACGT_no_2_fwd: phosphatidylinositol N-acetylglucosaminyltransferase | UDP-N-acetyl-D-glucosamine + phosphatidyl-1D-myo-inositol, yeast-specific → H+ + UDP + N-Acetyl-D-glucosaminylphosphatidylinositol | cytoplasm | - | PAS_chr1-4_0470 | -
PIACGT_no_2_rvs: phosphatidylinositol N-acetylglucosaminyltransferase | H+ + UDP + N-Acetyl-D-glucosaminylphosphatidylinositol → UDP-N-acetyl-D-glucosamine + phosphatidyl-1D-myo-inositol, yeast-specific | cytoplasm | - | PAS_chr1-4_0470 | -
PIPLC_no_1_fwd: phosphatidylinositol phospholipase C | H2O + phosphatidyl-1D-myo-inositol, yeast-specific → H+ + 1D-myo-Inositol 1-phosphate + 1,2-Diacylglycerol, yeast-specific | cytoplasm | - | PAS_chr4_0907 | -
PIN3K_PP_no_1_fwd: 1-phosphatidylinositol 3-kinase, yeast-specific | ATP + phosphatidyl-1D-myo-inositol, yeast-specific → H+ + ADP + 1-Phosphatidyl-1D-myo-inositol 3-phosphate | cytoplasm | - | PAS_chr2-1_0557 | -
PI3P4K_PP: phosphatidylinositol-3-phosphate 4-kinase, yeast-specific | ATP + 1-Phosphatidyl-1D-myo-inositol 3-phosphate → H+ + ADP + phosphatidyl-1D-myo-inositol 3,4-bisphosphate, yeast-specific | cytoplasm | - | - | -
PI34BP4P_PP_no_1_fwd: 1-phosphatidylinositol-3,5-bisphosphate 5-phosphatase, yeast-specific | H2O + phosphatidyl-1D-myo-inositol 3,4-bisphosphate, yeast-specific → Phosphate + 1-Phosphatidyl-1D-myo-inositol 3-phosphate | cytoplasm | - | PAS_chr1-4_0617 | -
PI3P5K_PP_no_1_fwd: phosphatidylinositol-3-phosphate 5-kinase, yeast-specfic | ATP + 1-Phosphatidyl-1D-myo-inositol 3-phosphate → H+ + ADP + 1-Phosphatidyl-1D-myo-inositol 3,5-bisphosphate | cytoplasm | - | PAS_chr2-2_0402 | -
PI35BP5P_PP_no_1_fwd: 1-phosphatidylinositol-3,5-bisphosphate 5-phosphatase, yeast-specific | H2O + 1-Phosphatidyl-1D-myo-inositol 3,5-bisphosphate → Phosphate + 1-Phosphatidyl-1D-myo-inositol 3-phosphate | cytoplasm | - | PAS_chr1-4_0617 | -
MI13PP_no_1_fwd: inositol-1,3-bisphosphate 3-phosphatase | H2O + 1-Phosphatidyl-1D-myo-inositol 3-phosphate → Phosphate + phosphatidyl-1D-myo-inositol, yeast-specific | cytoplasm | - | PAS_chr3_0354 | -
PIN3K_PP_no_2_fwd: 1-phosphatidylinositol 3-kinase, yeast-specific | ATP + phosphatidyl-1D-myo-inositol, yeast-specific → H+ + ADP + 1-Phosphatidyl-1D-myo-inositol 3-phosphate | cytoplasm | - | PAS_chr4_0478 | -
PIN4K_PP_no_1_fwd: phosphatidylinositol 4-kinase, yeast-specific | ATP + phosphatidyl-1D-myo-inositol, yeast-specific → H+ + ADP + 1-Phosphatidyl-1D-myo-inositol 4-phosphate | cytoplasm | - | PAS_chr1-4_0380 | -
PI4PP_no_1_fwd: phosphatidylinositol-4-phosphate 4-phosphatase | H2O + 1-Phosphatidyl-1D-myo-inositol 4-phosphate → Phosphate + phosphatidyl-1D-myo-inositol, yeast-specific | cytoplasm | - | PAS_chr1-4_0617 | -
PIN4K_PP_no_2_fwd: phosphatidylinositol 4-kinase, yeast-specific | ATP + phosphatidyl-1D-myo-inositol, yeast-specific → H+ + ADP + 1-Phosphatidyl-1D-myo-inositol 4-phosphate | cytoplasm | - | PAS_chr1-3_0100 | -
PI4P5K_PP_no_1_fwd: phosphatidylinositol-4-phosphate 5-kinase, yeast-specfic | ATP + 1-Phosphatidyl-1D-myo-inositol 4-phosphate → H+ + ADP + 1-Phosphatidyl-D-myo-inositol 4,5-bisphosphate, yeast-specific | cytoplasm | - | PAS_chr1-1_0457 | -
PI45BPP_PP_no_1_fwd: 1-phosphatidylinositol-4,5-bisphosphate phosphodiesterase, yeast-specific | H2O + 1-Phosphatidyl-D-myo-inositol 4,5-bisphosphate, yeast-specific → H+ + 1,2-Diacylglycerol, yeast-specific + 1D-myo-Inositol 1,4,5-trisphosphate | cytoplasm | - | PAS_chr4_0700 | -
MI145P6Kc_no_1_fwd: ATP:1D-myo-inositol-1,4,5-trisphosphate 6-phosphotransferase | ATP + 1D-myo-Inositol 1,4,5-trisphosphate → H+ + ADP + 1D-myo-Inositol 1,4,5,6-tetrakisphosphate | cytoplasm | - | PAS_chr1-4_0293 | -
PI1456PP_no_1_fwd: 1D-myo-Inositol 1,4,5,6-tetrakisphosphate | H2O + 1D-myo-Inositol 1,4,5,6-tetrakisphosphate → Phosphate + 1D-myo-Inositol 1,4,5-trisphosphate | cytoplasm | - | PAS_chr1-4_0617 | -
MI145PP_no_1_fwd: inositol-1,4,5-trisphosphate 5-phosphatase | H2O + 1D-myo-Inositol 1,4,5-trisphosphate → Phosphate + 1D-myo-Inositol 1,4-bisphosphate | cytoplasm | - | PAS_chr2-1_0178 | -
MI145PP_no_2_fwd: inositol-1,4,5-trisphosphate 5-phosphatase | H2O + 1D-myo-Inositol 1,4,5-trisphosphate → Phosphate + 1D-myo-Inositol 1,4-bisphosphate | cytoplasm | - | PAS_chr2-1_0178 | -
MI145PP_no_3_fwd: inositol-1,4,5-trisphosphate 5-phosphatase | H2O + 1D-myo-Inositol 1,4,5-trisphosphate → Phosphate + 1D-myo-Inositol 1,4-bisphosphate | cytoplasm | - | PAS_chr2-1_0424 | -
MI145PP_no_4_fwd: inositol-1,4,5-trisphosphate 5-phosphatase | H2O + 1D-myo-Inositol 1,4,5-trisphosphate → Phosphate + 1D-myo-Inositol 1,4-bisphosphate | cytoplasm | - | PAS_chr3_0281 | -
PI45BP5P_no_1_fwd: 1-phosphatidylinositol-4,5-bisphosphate 5-phosphatase, yeast-specific | H2O + 1-Phosphatidyl-D-myo-inositol 4,5-bisphosphate, yeast-specific → Phosphate + 1-Phosphatidyl-1D-myo-inositol 4-phosphate | cytoplasm | - | PAS_chr1-3_0235 | -
PI45BP5P_no_2_fwd: 1-phosphatidylinositol-4,5-bisphosphate 5-phosphatase, yeast-specific | H2O + 1-Phosphatidyl-D-myo-inositol 4,5-bisphosphate, yeast-specific → Phosphate + 1-Phosphatidyl-1D-myo-inositol 4-phosphate | cytoplasm | - | PAS_chr2-1_0424 | -
PI45BP5P_no_3_fwd: 1-phosphatidylinositol-4,5-bisphosphate 5-phosphatase, yeast-specific | H2O + 1-Phosphatidyl-D-myo-inositol 4,5-bisphosphate, yeast-specific → Phosphate + 1-Phosphatidyl-1D-myo-inositol 4-phosphate | cytoplasm | - | PAS_chr2-1_0178 | -
PI35BP5P_PP_no_2_fwd: 1-phosphatidylinositol-3,5-bisphosphate 5-phosphatase, yeast-specific | H2O + 1-Phosphatidyl-1D-myo-inositol 3,5-bisphosphate → Phosphate + 1-Phosphatidyl-1D-myo-inositol 3-phosphate | cytoplasm | - | PAS_chr2-1_0178 | -
PI34BP4P_PP_no_2_fwd: 1-phosphatidylinositol-3,5-bisphosphate 5-phosphatase, yeast-specific | H2O + phosphatidyl-1D-myo-inositol 3,4-bisphosphate, yeast-specific → Phosphate + 1-Phosphatidyl-1D-myo-inositol 3-phosphate | cytoplasm | - | PAS_chr2-1_0178 | -
GLCNACPT_no_1_fwd: ALG7 | UDP-N-acetyl-D-glucosamine + Dolichyl phosphate → UMP + N-Acetyl-D-glucosaminyldiphosphodolichol | cytoplasm | - | PAS_chr2-1_0727 | -
GLCNACT_no_1_fwd: ALG13-ALG14 | UDP-N-acetyl-D-glucosamine + N-Acetyl-D-glucosaminyldiphosphodolichol → H+ + UDP + N,N'-Chitobiosyldiphosphodolichol | cytoplasm | - | PAS_chr3_0944 | -
BDMT_no_1_fwd: ALG1 | GDP-D-mannose + N,N'-Chitobiosyldiphosphodolichol → H+ + GDP + beta-D-Mannosyldiacetylchitobiosyldiphosphodolichol | cytoplasm | - | PAS_chr2-1_0759 | -
G13MT_no_1_fwd: ALG2 | GDP-D-mannose + beta-D-Mannosyldiacetylchitobiosyldiphosphodolichol → H+ + GDP + alpha-D-mannosyl-beta-D-mannosyl-diacetylchitobiosyldiphosphodolichol | cytoplasm | - | PAS_c121_0002 | -
G16MT_no_1_fwd: ALG2 | GDP-D-mannose + alpha-D-mannosyl-beta-D-mannosyl-diacetylchitobiosyldiphosphodolichol → H+ + GDP + (alpha-D-mannosyl)2-beta-D-mannosyl-diacetylchitobiosyldiphosphodolichol | cytoplasm | - | PAS_c121_0002 | -
G12MT1_no_1_fwd: ALG11 | GDP-D-mannose + (alpha-D-mannosyl)2-beta-D-mannosyl-diacetylchitobiosyldiphosphodolichol → H+ + GDP + (alpha-D-mannosyl)3-beta-D-mannosyl-diacetylchitodiphosphodolichol | cytoplasm | - | PAS_chr1-4_0417 | -
G12MT2_no_1_fwd: ALG11 | GDP-D-mannose + (alpha-D-mannosyl)3-beta-D-mannosyl-diacetylchitodiphosphodolichol → H+ + GDP + (alpha-D-Mannosyl)4-beta-D-mannosyl-diacetylchitobiosyldiphosphodolichol | cytoplasm | - | PAS_chr1-4_0417 | -
GLCNACT_no_2_fwd: ALG13-ALG14 | UDP-N-acetyl-D-glucosamine + N-Acetyl-D-glucosaminyldiphosphodolichol → H+ + UDP + N,N'-Chitobiosyldiphosphodolichol | cytoplasm | - | PAS_chr1-4_0448 | -
CHTNS_no_1_fwd: chitin synthase | UDP-N-acetyl-D-glucosamine → H+ + UDP + Chitin (monomer) | cytoplasm | - | PAS_chr1-1_0393 | -
CARBOHYDRATES: Carbohydrate composition (mmol/g) | 0.022 Trehalose + 0.205 Chitin (monomer) + 1.769 Glycogen + 3.065 1,3-beta-D-Glucan + 1.03 Mannan → Carbohydrates | cytoplasm | - | - | -
CHTNDA_no_1_fwd: chitin deacetylase | H2O + Chitin (monomer) → Acetate + Chitosan | cytoplasm | - | PAS_chr1-1_0103 | -
CHTNASE_no_1_fwd: chitinase | H2O + Chitin (monomer) → N-Acetyl-D-glucosamine | cytoplasm | - | PAS_chr3_0107 | -
CHTNS_no_2_fwd: chitin synthase | UDP-N-acetyl-D-glucosamine → H+ + UDP + Chitin (monomer) | cytoplasm | - | PAS_chr2-2_0094 | -
CHTNS_no_3_fwd: chitin synthase | UDP-N-acetyl-D-glucosamine → H+ + UDP + Chitin (monomer) | cytoplasm | - | PAS_chr2-1_0065 | -
UDPACGLP_no_1_rvs: UDP-N-acetylglucosamine diphosphorylase | Diphosphate + UDP-N-acetyl-D-glucosamine → H+ + UTP + N-Acetyl-D-glucosamine 1-phosphate | cytoplasm | - | PAS_chr3_0676 | -
ACGAMPM_no_1_rvs: phosphoacetylglucosamine mutase | N-Acetyl-D-glucosamine 1-phosphate → N-Acetyl-D-glucosamine 6-phosphate | cytoplasm | - | PAS_chr1-1_0067 | -
ACGAMPM_no_1_fwd: phosphoacetylglucosamine mutase | N-Acetyl-D-glucosamine 6-phosphate → N-Acetyl-D-glucosamine 1-phosphate | cytoplasm | - | PAS_chr1-1_0067 | -
UDPACGLP_no_1_fwd: UDP-N-acetylglucosamine diphosphorylase | H+ + UTP + N-Acetyl-D-glucosamine 1-phosphate → Diphosphate + UDP-N-acetyl-D-glucosamine | cytoplasm | - | PAS_chr3_0676 | -
NTP7_no_1_fwd: nucleoside-triphosphatase (UTP) | H2O + UTP → H+ + Phosphate + UDP | cytoplasm | - | PAS_chr1-1_0063 | -
MEVK4_no_1_fwd: mevalonate kinase (utp) | UTP + (R)-Mevalonate → H+ + UDP + (R)-5-Phosphomevalonate | cytoplasm | - | PAS_chr1-3_0187 | -
GALURUT_no_1_rvs: UTP:1-Phospho-alpha-D-galacturonate uridylyltransferase | H+ + UTP + 1-Phospho-alpha-D-galacturonate → Diphosphate + UDP-D-galacturonate | cytoplasm | - | PAS_chr2-1_0512 | -
GALURUT_no_1_fwd: UTP:1-Phospho-alpha-D-galacturonate uridylyltransferase | Diphosphate + UDP-D-galacturonate → H+ + UTP + 1-Phospho-alpha-D-galacturonate | cytoplasm | - | PAS_chr2-1_0512 | -
CTPS1_no_1_fwd: CTP synthase (NH3) | Ammonium + ATP + UTP → 2 H+ + Phosphate + ADP + CTP | cytoplasm | - | PAS_chr4_0994 | -
GALU_no_1_fwd: UTP-glucose-1-phosphate uridylyltransferase | H+ + UTP + alpha-D-Glucose 1-phosphate → Diphosphate + UDP-glucose | cytoplasm | - | PAS_chr1-3_0122 | -
GLCCERS16m9_no_1_fwd: Glucoceramide synthase (C16OH:2:9m) | UDP-glucose + Ceramide-2' (Sphinganine:n-C16OH:2:9-CH3) → H+ + UDP + Glucosylceramide (19:2;2/16:0;1) | cytoplasm | - | PAS_chr3_0357 | -
GLCCERS18m9_no_1_fwd: Glucoceramide synthase (C18OH:2:9m) | UDP-glucose + Ceramide-2' (Sphinganine:n-C18OH:2:9-CH3) → H+ + UDP + Glucosylceramide (19:2;2/18:0;1) | cytoplasm | - | PAS_chr3_0357 | -
udpg4e_no_1_fwd: UDPglucose 4-epimerase | UDP-glucose → UDPgalactose | cytoplasm | - | AT250_GQ_6805214 | -
udpg4e_no_1_rvs: UDPglucose 4-epimerase | UDPgalactose → UDP-glucose | cytoplasm | - | AT250_GQ_6805214 | -
16GS_no_1_fwd: 1,6-beta-glucan synthase | UDP-glucose → H+ + UDP + 1,6-beta-D-Glucan | cytoplasm | - | PAS_chr4_0508 | -
16GS_no_2_fwd: 1,6-beta-glucan synthase | UDP-glucose → H+ + UDP + 1,6-beta-D-Glucan | cytoplasm | - | PAS_chr3_0929 | -
13GS_no_1_fwd: 1,3-beta-glucan synthase | UDP-glucose → H+ + UDP + 1,3-beta-D-Glucan | cytoplasm | - | PAS_chr3_0306 | -
13BGH_no_1_fwd: Endo-1,3-beta-glucan glucohydrase | H2O + 1,3-beta-D-Glucan → D-Glucose | cytoplasm | - | PAS_chr1-4_0082 | -
GLCISO: D-Glucose 1-epimerase | D-Glucose ⇌ beta-D-Glucose | cytoplasm | - | - | -
BDGLC1R: beta-D-Glucose:NADP+ 1-oxoreductase | beta-D-Glucose + NADP → H+ + NADPH + D-Glucono-1,5-lactone | cytoplasm | - | - | -
SBTR_no_1_fwd: D-sorbitol reductase | H+ + D-Glucose + NADPH → NADP + D-Sorbitol | cytoplasm | - | PAS_chr3_0744 | -
SBTD_D2_no_1_fwd: D-sorbitol dehydrogenase (D-fructose producing) | NAD+ + D-Sorbitol → H+ + NADH + D-Fructose | cytoplasm | - | PAS_chr1-1_0490 | -
HEX7_no_1_fwd: hexokinase (D-fructose:ATP) | ATP + D-Fructose → H+ + ADP + D-Fructose 6-phosphate | cytoplasm | - | PAS_chr3_1192 | -
G6PI3_no_1_rvs: Glucose-6-phosphate isomerase | D-Fructose 6-phosphate → beta-D-glucose 6-phosphate | cytoplasm | - | PAS_chr3_0456 | -
G6PI_no_1_rvs: Glucose-6-phosphate isomerase | beta-D-glucose 6-phosphate → alpha-D-Glucose 6-phosphate | cytoplasm | - | PAS_chr3_0456 | -
G6PI_no_1_fwd: Glucose-6-phosphate isomerase | alpha-D-Glucose 6-phosphate → beta-D-glucose 6-phosphate | cytoplasm | - | PAS_chr3_0456 | -
G6PI_no_2_rvs: Glucose-6-phosphate isomerase | beta-D-glucose 6-phosphate → alpha-D-Glucose 6-phosphate | cytoplasm | - | PAS_chr1-4_0042 | -
G6PI_no_2_fwd: Glucose-6-phosphate isomerase | alpha-D-Glucose 6-phosphate → beta-D-glucose 6-phosphate | cytoplasm | - | PAS_chr1-4_0042 | -
G6PI3_no_1_fwd: Glucose-6-phosphate isomerase | beta-D-glucose 6-phosphate → D-Fructose 6-phosphate | cytoplasm | - | PAS_chr3_0456 | -
SBTPD_no_1_rvs: sorbitol-6-phosphate dehydrogenase | H+ + NADH + D-Fructose 6-phosphate → NAD+ + D-Sorbitol 6-phosphate | cytoplasm | - | PAS_chr1-1_0490 | -
SBTPD_no_1_fwd: sorbitol-6-phosphate dehydrogenase | NAD+ + D-Sorbitol 6-phosphate → H+ + NADH + D-Fructose 6-phosphate | cytoplasm | - | PAS_chr1-1_0490 | -
GF6PTA_no_1_fwd: glutamine-fructose-6-phosphate transaminase | L-Glutamine + D-Fructose 6-phosphate → L-Glutamate + D-Glucosamine 6-phosphate | cytoplasm | - | PAS_chr2-1_0626 | -
G6PDA_no_1_fwd: glucosamine-6-phosphate deaminase | H2O + D-Glucosamine 6-phosphate → Ammonium + D-Fructose 6-phosphate | cytoplasm | - | PAS_chr2-1_0626 | -
MAN6PI_no_1_rvs: mannose-6-phosphate isomerase | D-Fructose 6-phosphate → D-Mannose 6-phosphate | cytoplasm | - | PAS_chr3_1115 | -
MN6PR: mannose 6-phosphate reductase | H+ + NADPH + D-Mannose 6-phosphate → NADP + D-Mannitol 1-phosphate | cytoplasm | - | - | -
MN1PP: mannose-1-phosphate phosphatase | H2O + D-Mannitol 1-phosphate → Phosphate + D-Mannitol | cytoplasm | - | - | -
MNDH: mannitol dehydrogenase | NAD+ + D-Mannitol → H+ + NADH + D-Mannose | cytoplasm | - | - | -
HEX4_no_1_fwd: hexokinase (D-mannose:ATP) | ATP + D-Mannose → H+ + ADP + D-Mannose 6-phosphate | cytoplasm | - | PAS_chr3_1192 | -
MAN6PI_no_1_fwd: mannose-6-phosphate isomerase | D-Mannose 6-phosphate → D-Fructose 6-phosphate | cytoplasm | - | PAS_chr3_1115 | -
PFK_no_1_fwd: phosphofructokinase | ATP + D-Fructose 6-phosphate → H+ + ADP + D-Fructose 1,6-bisphosphate | cytoplasm | - | PAS_chr1-4_0047 and PAS_chr2-1_0402 | -
FBP_no_1_fwd: fructose-bisphosphatase | H2O + D-Fructose 1,6-bisphosphate → Phosphate + D-Fructose 6-phosphate | cytoplasm | - | PAS_chr3_0868 | -
PFK26_no_1_fwd: 6-phosphofructo-2-kinase | ATP + D-Fructose 6-phosphate → H+ + ADP + beta-D-Fructose 2,6-bisphosphate | cytoplasm | - | PAS_chr2-1_0870 | -
FBP26_no_1_fwd: Fructose-2,6-bisphosphate 2-phosphatase | H2O + beta-D-Fructose 2,6-bisphosphate → Phosphate + D-Fructose 6-phosphate | cytoplasm | - | PAS_chr2-1_0110 | -
PFK26_no_2_fwd: 6-phosphofructo-2-kinase | ATP + D-Fructose 6-phosphate → H+ + ADP + beta-D-Fructose 2,6-bisphosphate | cytoplasm | - | PAS_chr2-2_0060 | -
FBP26_no_2_fwd: Fructose-2,6-bisphosphate 2-phosphatase | H2O + beta-D-Fructose 2,6-bisphosphate → Phosphate + D-Fructose 6-phosphate | cytoplasm | - | PAS_chr2-1_0870 | -
PFK26_no_3_fwd: 6-phosphofructo-2-kinase | ATP + D-Fructose 6-phosphate → H+ + ADP + beta-D-Fructose 2,6-bisphosphate | cytoplasm | - | PAS_chr4_0266 | -
PFK26_no_4_fwd: 6-phosphofructo-2-kinase | ATP + D-Fructose 6-phosphate → H+ + ADP + beta-D-Fructose 2,6-bisphosphate | cytoplasm | - | PAS_FragB_0064 | -
PGI_no_1_rvs: glucose-6-phosphate isomerase | D-Fructose 6-phosphate → alpha-D-Glucose 6-phosphate | cytoplasm | - | PAS_chr3_0456 | -
MI3PS_no_1_fwd: 1D-myo-inositol-3-phosphate lyase (isomerizing) | alpha-D-Glucose 6-phosphate → 1D-myo-Inositol 3-phosphate | cytoplasm | - | PAS_chr2-2_0113 | -
MI3PP_no_1_fwd: myo-inositol 3-phosphatase | H2O + 1D-myo-Inositol 3-phosphate → Phosphate + myo-Inositol | cytoplasm | - | PAS_chr4_0730 | -
G6PDH2_no_1_fwd: glucose 6-phosphate dehydrogenase | NADP + alpha-D-Glucose 6-phosphate → H+ + NADPH + 6-phospho-D-glucono-1,5-lactone | cytoplasm | - | PAS_chr2-1_0308 | -
PGL_no_1_fwd: 6-phosphogluconolactonase | H2O + 6-phospho-D-glucono-1,5-lactone → H+ + 6-Phospho-D-gluconate | cytoplasm | - | PAS_chr1-1_0277 | -
GND_no_1_fwd: phosphogluconate dehydrogenase | NADP + 6-Phospho-D-gluconate → CO2 + NADPH + D-Ribulose 5-phosphate | cytoplasm | - | PAS_chr3_0277 | -
DB4PS_no_1_fwd: 3,4-Dihydroxy-2-butanone-4-phosphate synthase | D-Ribulose 5-phosphate → H+ + Formate + 3,4-dihydroxy-2-butanone 4-phosphate | cytoplasm | - | PAS_chr3_0167 | -
RBFSa_no_1_fwd: riboflavin synthase | 4-(1-D-Ribitylamino)-5-aminouracil + 3,4-dihydroxy-2-butanone 4-phosphate → 2 H2O + Phosphate + 6,7-Dimethyl-8-(1-D-ribityl)lumazine | cytoplasm | - | PAS_chr4_0081 | -
RBFSb_no_1_fwd: riboflavin synthase | 2 6,7-Dimethyl-8-(1-D-ribityl)lumazine → 4-(1-D-Ribitylamino)-5-aminouracil + Riboflavin | cytoplasm | - | PAS_chr4_0081 | -
RBFSa_no_2_fwd: riboflavin synthase | 4-(1-D-Ribitylamino)-5-aminouracil + 3,4-dihydroxy-2-butanone 4-phosphate → 2 H2O + Phosphate + 6,7-Dimethyl-8-(1-D-ribityl)lumazine | cytoplasm | - | PAS_chr3_1037 | -
RBFK_no_1_fwd: riboflavin kinase | Riboflavin + ATP → H+ + ADP + FMN | cytoplasm | - | PAS_chr4_0996 | -
FLDO_no_1_fwd: NAD(P)H-flavin oxidoreductase | H+ + NADPH + FMN → NADP + Reduced FMN | cytoplasm | - | PAS_chr3_0377 | -
FLDO_no_2_fwd: NAD(P)H-flavin oxidoreductase | H+ + NADPH + FMN → NADP + Reduced FMN | cytoplasm | - | PAS_chr1-4_0139 | -
FMNAT_no_1_fwd: FMN adenylyltransferase | H+ + ATP + FMN → Diphosphate + FAD | cytoplasm | - | PAS_chr1-3_0240 | -
RPE_no_1_fwd: ribulose 5-phosphate 3-epimerase | D-Ribulose 5-phosphate → D-Xylulose 5-phosphate | cytoplasm | - | AT250_GQ_6803479 | -
RPE_no_1_rvs: ribulose 5-phosphate 3-epimerase | D-Xylulose 5-phosphate → D-Ribulose 5-phosphate | cytoplasm | - | AT250_GQ_6803479 | -
RPE_no_2_fwd: ribulose 5-phosphate 3-epimerase | D-Ribulose 5-phosphate → D-Xylulose 5-phosphate | cytoplasm | - | AT250_GQ_6804502 | -
RPE_no_2_rvs: ribulose 5-phosphate 3-epimerase | D-Xylulose 5-phosphate → D-Ribulose 5-phosphate | cytoplasm | - | AT250_GQ_6804502 | -
RPI_no_1_rvs: ribose-5-phosphate isomerase | D-Ribulose 5-phosphate → alpha-D-Ribose 5-phosphate | cytoplasm | - | PAS_chr4_0212 | -
PRPPS_no_2_fwd: phosphoribosylpyrophosphate synthetase | ATP + alpha-D-Ribose 5-phosphate → H+ + AMP + 5-Phospho-alpha-D-ribose 1-diphosphate | cytoplasm | - | PAS_chr3_0062 | -
NNDPR_no_1_fwd: nicotinate-nucleotide diphosphorylase (carboxylating) | 2 H+ + 5-Phospho-alpha-D-ribose 1-diphosphate + Quinolinate → Diphosphate + CO2 + Nicotinate D-ribonucleotide | cytoplasm | - | PAS_chr3_0915 | -
PRPPS_no_1_rvs: phosphoribosylpyrophosphate synthetase | H+ + AMP + 5-Phospho-alpha-D-ribose 1-diphosphate → ATP + alpha-D-Ribose 5-phosphate | cytoplasm | - | PAS_chr2-2_0174 | -
PRPPS_no_3_fwd: phosphoribosylpyrophosphate synthetase | ATP + alpha-D-Ribose 5-phosphate → H+ + AMP + 5-Phospho-alpha-D-ribose 1-diphosphate | cytoplasm | - | PAS_chr1-1_0436 | -
PRPPS_no_2_rvs: phosphoribosylpyrophosphate synthetase | H+ + AMP + 5-Phospho-alpha-D-ribose 1-diphosphate → ATP + alpha-D-Ribose 5-phosphate | cytoplasm | - | PAS_chr3_0062 | -
PRPPS_no_4_fwd: phosphoribosylpyrophosphate synthetase | ATP + alpha-D-Ribose 5-phosphate → H+ + AMP + 5-Phospho-alpha-D-ribose 1-diphosphate | cytoplasm | - | PAS_chr1-1_0006 | -